Porphyrin and chlorophyll metabolism in Collinsella aerofaciens (metagenomic species pangenome msp_1244)
Subsystem of Gut microbiome atlas model msp_1244, a genome-scale metabolic model of Collinsella aerofaciens (metagenomic species pangenome msp_1244). It holds 27 reactions.
The model file names no subsystems; reactions are grouped by the subsystem or pathway that their identifiers have in BiGG, VMH, KEGG or MetaCyc, so a group may be only a fragment of its pathway.

reaction | equation | compartment | EC | gene rule | PMID
rxn00029: 5-Aminolevulinate hydro-lyase(adding 5-aminolevulinate and | 2 5-Aminolevulinate => 2 H2O + H+ + Porphobilinogen | cytosol | 4.2.1.24 | - | -
rxn00060: Porphobilinogen ammonia-lyase (polymerizing) | H2O + 4 Porphobilinogen => 4 NH3 + Hydroxymethylbilane | cytosol | 2.5.1.61, 4.3.1.8 | - | -
rxn02264: Hydroxymethylbilane hydro-lyase(cyclizing) | Hydroxymethylbilane <=> H2O + UroporphyrinogenIII | cytosol | 4.2.1.75 | - | -
rxn02288: Uroporphyrinogen-III carboxy-lyase | 4 H+ + UroporphyrinogenIII <=> 4 CO2 + CoproporphyrinogenIII | cytosol | 4.1.1.37 | - | -
rxn04704: coproporphyrinogen-III:S-adenosyl-L-methionine | 2 S-Adenosyl-L-methionine + CoproporphyrinogenIII <=> 2 CO2 + 2 L-Methionine + ProtoporphyrinogenIX + 2 5'-Deoxyadenosine | cytosol | 1.3.99.22 | - | -
rxn00224: Protoporphyrin ferro-lyase | Protoporphyrin + Fe2+ => Heme + 2 H+ | cytosol | 4.99.1.1 | - | -
rxn01629: (S)-4-Amino-5-oxopentanoate 4,5-aminomutase | 5-Aminolevulinate <=> L-Glutamate1-semialdehyde | cytosol | 5.4.3.8 | - | -
rxn06591: L-glutamate-semialdehyde: NADP+ | NADPH + H+ + L-Glutamyl-tRNA-Glu <=> NADP + L-Glutamate1-semialdehyde + tRNA-Glu | cytosol | 1.2.1.70 | - | -
rxn06937: L-Glutamate:tRNA(Glu) ligase (AMP-forming) | ATP + L-Glutamate + H+ + tRNA-Glu => PPi + AMP + L-Glutamyl-tRNA-Glu | cytosol | 6.1.1.17, 6.1.1.24 | - | -
rxn03384: Uroporphyrinogen I carboxy-lyase | 4 H+ + UroporphyrinogenI <=> 4 CO2 + CoproporphyrinogenI | cytosol | 4.1.1.37 | - | -
rxn03512: Precorrin 8X 11,12-methylmutase | H+ + Precorrin 8 <=> Hydrogenobyrinate | cytosol | 5.4.1.2 | - | -
rxn06887 | 2 H2O + 2 ATP + 2 L-Glutamine + Hydrogenobyrinate <=> 2 ADP + 2 Phosphate + 2 L-Glutamate + 2 H+ + Hydrogenobyrinate diamide | cytosol | 6.3.5.9 | - | -
rxn03540: adenosylcobyric acid synthase (glutamine-hydrolysing) | 4 H2O + 4 ATP + 4 L-Glutamine + Adenosyl cobyrinate diamide <=> 4 ADP + 4 Phosphate + 4 L-Glutamate + 4 H+ + Adenosylcobyric acid | cytosol | 6.3.5.10 | - | -
rxn06979 | 2 H2O + 2 ATP + 2 L-Glutamine + Cobyrinate <=> 2 ADP + 2 Phosphate + 2 L-Glutamate + 2 H+ + Cob(II)yrinate diamide | cytosol | 6.3.1.- | - | -
rxn11650: cob(II)yrinic acid-a,c-diamide:FMN oxidoreductase | FMNH2 + 2 Cob(II)yrinate diamide => FMN + 2 H+ + 2 Cob(I)yrinate diamide | cytosol | 1.16.8.1 | - | -
rxn03514: S-adenosyl-L-methionine:precorrin-4 C11 methyltransferase | S-Adenosyl-L-methionine + Precorrin 4 <=> S-Adenosyl-homocysteine + H+ + Precorrin 5 | cytosol | 2.1.1.133 | - | -
rxn04048: cobalt-precorrin-4 methyltransferase | S-Adenosyl-L-methionine + Cobalt-precorrin 4 <=> S-Adenosyl-homocysteine + Cobalt-precorrin 5 | cytosol | 2.1.1.133 | - | -
rxn03536: Adenosyl cobinamide kinase | ADP + H+ + Adenosyl cobinamide phosphate => ATP + Adenosyl cobinamide | cytosol | 2.7.1.156 | - | -
rxn05029: ATP:cobinamide Cobeta-adenosyltransferase | Triphosphate + Adenosyl cobinamide => ATP + Cobinamide | cytosol | 2.5.1.17 | - | -
rxn03537: Adenosyl cobinamide phosphate guanyltransferase | GTP + H+ + Adenosyl cobinamide phosphate <=> PPi + Adenosylcobinamide-GDP | cytosol | 2.7.7.62 | - | -
rxn03538: Adenosylcobalamin 5'-phosphate synthase | alpha-Ribazole + Adenosylcobinamide-GDP <=> GMP + Calomide | cytosol | 2.7.8.26 | - | -
rxn08194: cob(I)alamin adenosyltransferase | ATP + Cbl <=> Calomide + Triphosphate | cytosol | 2.5.1.17 | - | -
rxn03535: ATP:cob(I)yrinic acid-a,c-diamide Cobeta-adenosyltransferase | Triphosphate + Adenosyl cobyrinate diamide => ATP + Cob(I)yrinate diamide | cytosol | 2.5.1.17 | - | -
rxn04045: sirohydrochlorin cobalt-lyase | Cobalt-precorrin 2 => 2 H+ + Co2+ + Sirohydrochlorin | cytosol | 4.99.1.3 | - | -
rxn04052: precorrin-8X methylmutase | Cobalt-precorrin 8 <=> Cobyrinate | cytosol | 5.4.1.2 | - | -
rxn04413 | GDP + H+ + Adenosyl cobinamide phosphate => GTP + Adenosyl cobinamide | cytosol | 2.7.1.156 | - | -
rxn07586 | H+ + Acetaldehyde + Cobalt-precorrin 5B => H2O + Cobalt-precorrin 5 | cytosol | 3.7.1.12 | - | -